Cardiolipin Biosynthesis CL(14:0/i-15:0/19:0/i-21:0) (SMP0203386)

Organism: Homo sapiens
Category: Metabolic

Description
Cardiolipin (CL) is an important component of the inner mitochondrial membrane where it constitutes about 20% of the total lipid composition. It is essential for the optimal function of numerous enzymes that are involved in mitochondrial energy metabolism (Wikipedia). Cardiolipin biosynthesis occurs mainly in the mitochondria, but there also exists an alternative synthesis route for CDP-diacylglycerol that takes place in the endoplasmic reticulum. This second route may supplement this pathway. All membrane-localized enzymes are coloured dark green in the image. First, dihydroxyacetone phosphate (or glycerone phosphate) from glycolysis is used by the cytosolic enzyme glycerol-3-phosphate dehydrogenase [NAD(+)] to synthesize sn-glycerol 3-phosphate. Second, the mitochondrial outer membrane enzyme glycerol-3-phosphate acyltransferase esterifies an acyl-group to the sn-1 position of sn-glycerol 3-phosphate to form 1-acyl-sn-glycerol 3-phosphate (lysophosphatidic acid or LPA). Third, the enzyme 1-acyl-sn-glycerol-3-phosphate acyltransferase converts LPA into phosphatidic acid (PA or 1,2-diacyl-sn-glycerol 3-phosphate) by esterifying an acyl-group to the sn-2 position of the glycerol backbone. PA is then transferred to the inner mitochondrial membrane to continue cardiolipin synthesis. Fourth, magnesium-dependent phosphatidate cytidylyltransferase catalyzes the conversion of PA into CDP-diacylglycerol. Fifth, CDP-diacylglycerol--glycerol-3-phosphate 3-phosphatidyltransferase synthesizes phosphatidylglycerophosphate (PGP). Sixth, phosphatidylglycerophosphatase and protein-tyrosine phosphatase dephosphorylates PGP to form phosphatidylglycerol (PG). Last, cardiolipin synthase catalyzes the synthesis of cardiolipin by transferring a phosphatidyl group from a second CDP-diacylglycerol to PG. It requires a divalent metal cation cofactor.

References
PMID 16678169, PMID 21173190, PMID 22409430, PMID 18238778, PMID 16460752, PMID 24549054, PMID 7772607, PMID 14702039, PMID 17974005